Pathway: Pentose phosphate pathway - vog
KEGG pathway vog00030
Organism: vog
Projected from a reference pathway through KEGG orthologs, so not all of it need apply to this organism.
Only part of this genome's gene assignments is listed here.
Class: Metabolism > Carbohydrate metabolism

[Formaldehyde assimilation, ribulose monophosphate pathway (module M00345, partly present)]
Step 1: D-Ribulose 5-phosphate + Formaldehyde <=> D-arabino-Hex-3-ulose 6-phosphate. Reaction R05338.
Step 2: D-arabino-Hex-3-ulose 6-phosphate <=> D-Fructose 6-phosphate. Reaction R05339.
Step 3: D-Fructose 6-phosphate => D-Fructose 1,6-bisphosphate. ATP + D-Fructose 6-phosphate <=> ADP + D-Fructose 1,6-bisphosphate (R00756, EC 2.7.1.11). Catalysed by ATP-dependent phosphofructokinase / diphosphate-dependent phosphofructokinase: LCH97_08740.
Step 4: D-Fructose 1,6-bisphosphate <=> D-Glyceraldehyde 3-phosphate. D-Fructose 1,6-bisphosphate <=> Glycerone phosphate + D-Glyceraldehyde 3-phosphate (R01068, EC 4.1.2.13). Catalysed by fructose-bisphosphate aldolase, class II: fba (LCH97_13410).

[Further reactions]
* 2-Dehydro-3-deoxy-6-phospho-D-gluconate <=> D-Glyceraldehyde 3-phosphate + Pyruvate (R05605, EC 4.1.2.14). Catalysed by 2-dehydro-3-deoxyphosphogluconate aldolase / (4S)-4-hydroxy-2-oxoglutarate aldolase: LCH97_11690.
* D-Fructose 6-phosphate <=> D-Fructose 1,6-bisphosphate. Diphosphate + D-Fructose 6-phosphate <=> Orthophosphate + D-Fructose 1,6-bisphosphate (R00764, EC 2.7.1.90). Catalysed by ATP-dependent phosphofructokinase / diphosphate-dependent phosphofructokinase: LCH97_08740.
* D-Fructose 1,6-bisphosphate => D-Fructose 6-phosphate. D-Fructose 1,6-bisphosphate + H2O <=> D-Fructose 6-phosphate + Orthophosphate (R00762, EC 3.1.3.11). Catalysed by fructose-1,6-bisphosphatase I: LCH97_17300.
